Pathway: Biosynthesis of nucleotide sugars - Umbribacter vaginalis
KEGG pathway uva01250
Organism: Umbribacter vaginalis (Prokaryotes > Bacteria > Actinomycetota > Umbribacter)
Derived from the reference map by orthology, which does not show that the pathway is active here.
Only part of this genome's gene assignments is listed here.
Class: Pathway map

Reactions:
* alpha-D-Glucosamine 1-phosphate => N-Acetyl-alpha-D-glucosamine 1-phosphate. Acetyl-CoA + alpha-D-Glucosamine 1-phosphate <=> CoA + N-Acetyl-alpha-D-glucosamine 1-phosphate (R05332, EC 2.3.1.157). Catalysed by bifunctional UDP-N-acetylglucosamine pyrophosphorylase / glucosamine-1-phosphate N-acetyltransferase: glmU (ACTQKJ_01890).
* N-Acetyl-alpha-D-glucosamine 1-phosphate => UDP-N-acetyl-alpha-D-glucosamine. UTP + N-Acetyl-alpha-D-glucosamine 1-phosphate <=> Diphosphate + UDP-N-acetyl-alpha-D-glucosamine (R00416, EC 2.7.7.23). Catalysed by bifunctional UDP-N-acetylglucosamine pyrophosphorylase / glucosamine-1-phosphate N-acetyltransferase: glmU.
* UDP-glucose <=> UDP-alpha-D-galactose (R00291, EC 5.1.3.2). Catalysed by UDP-glucose 4-epimerase: galE (ACTQKJ_00160).
